Sphingoglycolipid metabolism in Saccharomyces cerevisiae S288C (part 1 of 2)
Subsystem of The Consensus Genome-Scale Metabolic Model of Yeast (laksherthanlife/model-frederick), a genome-scale metabolic model of Saccharomyces cerevisiae S288C. It holds 170 reactions and 6 genes.

1. IPC synthase (PI (1-16:0, 2-16:1) ceramide-1 (C24)), EC 2.-.-.-
   ceramide-1 (C24) [Golgi] + 1-phosphatidyl-1D-myo-inositol (1-16:0, 2-16:1) [Golgi membrane] => inositol-P-ceramide A (C24) [Golgi] + diglyceride (1-16:0, 2-16:1) [Golgi membrane]
   Genes: KEI1 and AUR1
   Evidence: PMID 18296751, 9092515

2. MIPC synthase, EC 2.-.-.-, 2.4.-.-
   GDP-alpha-D-mannose + inositol-P-ceramide A (C24) => GDP + H+ + mannosylinositol phosphorylceramide A (C24)  (Golgi)
   Genes: (CSG2 and CSH1) or (CSG2 and SUR1)
   Evidence: PMID 12954640, 18296751
   Note: model.S(604,597) curated (PR #222)

3. inositolphosphotransferase (PI (1-16:0, 2-16:1) MIPC-A (C24)), EC 2.-.-.-
   mannosylinositol phosphorylceramide A (C24) [Golgi] + 1-phosphatidyl-1D-myo-inositol (1-16:0, 2-16:1) [Golgi membrane] => inositol phosphomannosylinositol phosphoceramide A (C24) [Golgi] + diglyceride (1-16:0, 2-16:1) [Golgi membrane]
   Genes: IPT1
   Evidence: PMID 18296751, 9368028

4. inositolphosphotransferase (PI (1-16:1, 2-16:1) MIPC-A (C24)), EC 2.-.-.-
   mannosylinositol phosphorylceramide A (C24) [Golgi] + 1-phosphatidyl-1D-myo-inositol (1-16:1, 2-16:1) [Golgi membrane] => inositol phosphomannosylinositol phosphoceramide A (C24) [Golgi] + diglyceride (1-16:1, 2-16:1) [Golgi membrane]
   Genes: IPT1
   Evidence: PMID 18296751, 9368028

5. inositolphosphotransferase (PI (1-18:0, 2-16:1) MIPC-A (C24)), EC 2.-.-.-
   mannosylinositol phosphorylceramide A (C24) [Golgi] + 1-phosphatidyl-1D-myo-inositol (1-18:0, 2-16:1) [Golgi membrane] => inositol phosphomannosylinositol phosphoceramide A (C24) [Golgi] + diglyceride (1-18:0, 2-16:1) [Golgi membrane]
   Genes: IPT1
   Evidence: PMID 18296751, 9368028

6. inositolphosphotransferase (PI (1-18:1, 2-16:1) MIPC-A (C24)), EC 2.-.-.-
   mannosylinositol phosphorylceramide A (C24) [Golgi] + 1-phosphatidyl-1D-myo-inositol (1-18:1, 2-16:1) [Golgi membrane] => inositol phosphomannosylinositol phosphoceramide A (C24) [Golgi] + diglyceride (1-18:1, 2-16:1) [Golgi membrane]
   Genes: IPT1
   Evidence: PMID 18296751, 9368028

7. inositolphosphotransferase (PI (1-16:0, 2-18:1) MIPC-A (C24)), EC 2.-.-.-
   mannosylinositol phosphorylceramide A (C24) [Golgi] + 1-phosphatidyl-1D-myo-inositol (1-16:0, 2-18:1) [Golgi membrane] => inositol phosphomannosylinositol phosphoceramide A (C24) [Golgi] + diglyceride (1-16:0, 2-18:1) [Golgi membrane]
   Genes: IPT1
   Evidence: PMID 18296751, 9368028

8. inositolphosphotransferase (PI (1-16:1, 2-18:1) MIPC-A (C24)), EC 2.-.-.-
   mannosylinositol phosphorylceramide A (C24) [Golgi] + 1-phosphatidyl-1D-myo-inositol (1-16:1, 2-18:1) [Golgi membrane] => inositol phosphomannosylinositol phosphoceramide A (C24) [Golgi] + diglyceride (1-16:1, 2-18:1) [Golgi membrane]
   Genes: IPT1
   Evidence: PMID 18296751, 9368028

9. inositolphosphotransferase (PI (1-18:0, 2-18:1) MIPC-A (C24)), EC 2.-.-.-
   mannosylinositol phosphorylceramide A (C24) [Golgi] + 1-phosphatidyl-1D-myo-inositol (1-18:0, 2-18:1) [Golgi membrane] => inositol phosphomannosylinositol phosphoceramide A (C24) [Golgi] + diglyceride (1-18:0, 2-18:1) [Golgi membrane]
   Genes: IPT1
   Evidence: PMID 18296751, 9368028

10. inositolphosphotransferase (PI (1-18:1, 2-18:1) MIPC-A (C24)), EC 2.-.-.-
   mannosylinositol phosphorylceramide A (C24) [Golgi] + 1-phosphatidyl-1D-myo-inositol (1-18:1, 2-18:1) [Golgi membrane] => inositol phosphomannosylinositol phosphoceramide A (C24) [Golgi] + diglyceride (1-18:1, 2-18:1) [Golgi membrane]
   Genes: IPT1
   Evidence: PMID 18296751, 9368028

11. IPC synthase (PI (1-16:1, 2-16:1) ceramide-1 (C24)), EC 2.-.-.-
   ceramide-1 (C24) [Golgi] + 1-phosphatidyl-1D-myo-inositol (1-16:1, 2-16:1) [Golgi membrane] => inositol-P-ceramide A (C24) [Golgi] + diglyceride (1-16:1, 2-16:1) [Golgi membrane]
   Genes: KEI1 and AUR1
   Evidence: PMID 18296751, 9092515

12. IPC synthase (PI (1-18:0, 2-16:1) ceramide-1 (C24)), EC 2.-.-.-
   ceramide-1 (C24) [Golgi] + 1-phosphatidyl-1D-myo-inositol (1-18:0, 2-16:1) [Golgi membrane] => inositol-P-ceramide A (C24) [Golgi] + diglyceride (1-18:0, 2-16:1) [Golgi membrane]
   Genes: KEI1 and AUR1
   Evidence: PMID 18296751, 9092515

13. IPC synthase (PI (1-18:1, 2-16:1) ceramide-1 (C24)), EC 2.-.-.-
   ceramide-1 (C24) [Golgi] + 1-phosphatidyl-1D-myo-inositol (1-18:1, 2-16:1) [Golgi membrane] => inositol-P-ceramide A (C24) [Golgi] + diglyceride (1-18:1, 2-16:1) [Golgi membrane]
   Genes: KEI1 and AUR1
   Evidence: PMID 18296751, 9092515

14. IPC synthase (PI (1-16:0, 2-18:1) ceramide-1 (C24)), EC 2.-.-.-
   ceramide-1 (C24) [Golgi] + 1-phosphatidyl-1D-myo-inositol (1-16:0, 2-18:1) [Golgi membrane] => inositol-P-ceramide A (C24) [Golgi] + diglyceride (1-16:0, 2-18:1) [Golgi membrane]
   Genes: KEI1 and AUR1
   Evidence: PMID 18296751, 9092515

15. IPC synthase (PI (1-16:1, 2-18:1) ceramide-1 (C24)), EC 2.-.-.-
   ceramide-1 (C24) [Golgi] + 1-phosphatidyl-1D-myo-inositol (1-16:1, 2-18:1) [Golgi membrane] => inositol-P-ceramide A (C24) [Golgi] + diglyceride (1-16:1, 2-18:1) [Golgi membrane]
   Genes: KEI1 and AUR1
   Evidence: PMID 18296751, 9092515

16. IPC synthase (PI (1-18:0, 2-18:1) ceramide-1 (C24)), EC 2.-.-.-
   ceramide-1 (C24) [Golgi] + 1-phosphatidyl-1D-myo-inositol (1-18:0, 2-18:1) [Golgi membrane] => inositol-P-ceramide A (C24) [Golgi] + diglyceride (1-18:0, 2-18:1) [Golgi membrane]
   Genes: KEI1 and AUR1
   Evidence: PMID 18296751, 9092515

17. IPC synthase (PI (1-18:1, 2-18:1) ceramide-1 (C24)), EC 2.-.-.-
   ceramide-1 (C24) [Golgi] + 1-phosphatidyl-1D-myo-inositol (1-18:1, 2-18:1) [Golgi membrane] => inositol-P-ceramide A (C24) [Golgi] + diglyceride (1-18:1, 2-18:1) [Golgi membrane]
   Genes: KEI1 and AUR1
   Evidence: PMID 18296751, 9092515

18. IPC synthase (PI (1-16:0, 2-16:1) ceramide-1 (C26)), EC 2.-.-.-
   ceramide-1 (C26) [Golgi] + 1-phosphatidyl-1D-myo-inositol (1-16:0, 2-16:1) [Golgi membrane] => inositol-P-ceramide A (C26) [Golgi] + diglyceride (1-16:0, 2-16:1) [Golgi membrane]
   Genes: KEI1 and AUR1
   Evidence: PMID 18296751, 9092515

19. MIPC synthase, EC 2.-.-.-, 2.4.-.-
   GDP-alpha-D-mannose + inositol-P-ceramide A (C26) => GDP + H+ + mannosylinositol phosphorylceramide A (C26)  (Golgi)
   Genes: (CSG2 and CSH1) or (CSG2 and SUR1)
   Evidence: PMID 12954640, 18296751
   Note: model.S(604,598) curated (PR #222)

20. inositolphosphotransferase (PI (1-16:0, 2-16:1) MIPC-A (C26)), EC 2.-.-.-
   mannosylinositol phosphorylceramide A (C26) [Golgi] + 1-phosphatidyl-1D-myo-inositol (1-16:0, 2-16:1) [Golgi membrane] => inositol phosphomannosylinositol phosphoceramide A (C26) [Golgi] + diglyceride (1-16:0, 2-16:1) [Golgi membrane]
   Genes: IPT1
   Evidence: PMID 18296751, 9368028

21. inositolphosphotransferase (PI (1-16:1, 2-16:1) MIPC-A (C26)), EC 2.-.-.-
   mannosylinositol phosphorylceramide A (C26) [Golgi] + 1-phosphatidyl-1D-myo-inositol (1-16:1, 2-16:1) [Golgi membrane] => inositol phosphomannosylinositol phosphoceramide A (C26) [Golgi] + diglyceride (1-16:1, 2-16:1) [Golgi membrane]
   Genes: IPT1
   Evidence: PMID 18296751, 9368028

22. inositolphosphotransferase (PI (1-18:0, 2-16:1) MIPC-A (C26)), EC 2.-.-.-
   mannosylinositol phosphorylceramide A (C26) [Golgi] + 1-phosphatidyl-1D-myo-inositol (1-18:0, 2-16:1) [Golgi membrane] => inositol phosphomannosylinositol phosphoceramide A (C26) [Golgi] + diglyceride (1-18:0, 2-16:1) [Golgi membrane]
   Genes: IPT1
   Evidence: PMID 18296751, 9368028

23. inositolphosphotransferase (PI (1-18:1, 2-16:1) MIPC-A (C26)), EC 2.-.-.-
   mannosylinositol phosphorylceramide A (C26) [Golgi] + 1-phosphatidyl-1D-myo-inositol (1-18:1, 2-16:1) [Golgi membrane] => inositol phosphomannosylinositol phosphoceramide A (C26) [Golgi] + diglyceride (1-18:1, 2-16:1) [Golgi membrane]
   Genes: IPT1
   Evidence: PMID 18296751, 9368028

24. inositolphosphotransferase (PI (1-16:0, 2-18:1) MIPC-A (C26)), EC 2.-.-.-
   mannosylinositol phosphorylceramide A (C26) [Golgi] + 1-phosphatidyl-1D-myo-inositol (1-16:0, 2-18:1) [Golgi membrane] => inositol phosphomannosylinositol phosphoceramide A (C26) [Golgi] + diglyceride (1-16:0, 2-18:1) [Golgi membrane]
   Genes: IPT1
   Evidence: PMID 18296751, 9368028

25. inositolphosphotransferase (PI (1-16:1, 2-18:1) MIPC-A (C26)), EC 2.-.-.-
   mannosylinositol phosphorylceramide A (C26) [Golgi] + 1-phosphatidyl-1D-myo-inositol (1-16:1, 2-18:1) [Golgi membrane] => inositol phosphomannosylinositol phosphoceramide A (C26) [Golgi] + diglyceride (1-16:1, 2-18:1) [Golgi membrane]
   Genes: IPT1
   Evidence: PMID 18296751, 9368028

26. inositolphosphotransferase (PI (1-18:0, 2-18:1) MIPC-A (C26)), EC 2.-.-.-
   mannosylinositol phosphorylceramide A (C26) [Golgi] + 1-phosphatidyl-1D-myo-inositol (1-18:0, 2-18:1) [Golgi membrane] => inositol phosphomannosylinositol phosphoceramide A (C26) [Golgi] + diglyceride (1-18:0, 2-18:1) [Golgi membrane]
   Genes: IPT1
   Evidence: PMID 18296751, 9368028

27. inositolphosphotransferase (PI (1-18:1, 2-18:1) MIPC-A (C26)), EC 2.-.-.-
   mannosylinositol phosphorylceramide A (C26) [Golgi] + 1-phosphatidyl-1D-myo-inositol (1-18:1, 2-18:1) [Golgi membrane] => inositol phosphomannosylinositol phosphoceramide A (C26) [Golgi] + diglyceride (1-18:1, 2-18:1) [Golgi membrane]
   Genes: IPT1
   Evidence: PMID 18296751, 9368028

28. IPC synthase (PI (1-16:1, 2-16:1) ceramide-1 (C26)), EC 2.-.-.-
   ceramide-1 (C26) [Golgi] + 1-phosphatidyl-1D-myo-inositol (1-16:1, 2-16:1) [Golgi membrane] => inositol-P-ceramide A (C26) [Golgi] + diglyceride (1-16:1, 2-16:1) [Golgi membrane]
   Genes: KEI1 and AUR1
   Evidence: PMID 18296751, 9092515

29. IPC synthase (PI (1-18:0, 2-16:1) ceramide-1 (C26)), EC 2.-.-.-
   ceramide-1 (C26) [Golgi] + 1-phosphatidyl-1D-myo-inositol (1-18:0, 2-16:1) [Golgi membrane] => inositol-P-ceramide A (C26) [Golgi] + diglyceride (1-18:0, 2-16:1) [Golgi membrane]
   Genes: KEI1 and AUR1
   Evidence: PMID 18296751, 9092515

30. IPC synthase (PI (1-18:1, 2-16:1) ceramide-1 (C26)), EC 2.-.-.-
   ceramide-1 (C26) [Golgi] + 1-phosphatidyl-1D-myo-inositol (1-18:1, 2-16:1) [Golgi membrane] => inositol-P-ceramide A (C26) [Golgi] + diglyceride (1-18:1, 2-16:1) [Golgi membrane]
   Genes: KEI1 and AUR1
   Evidence: PMID 18296751, 9092515

31. IPC synthase (PI (1-16:0, 2-18:1) ceramide-1 (C26)), EC 2.-.-.-
   ceramide-1 (C26) [Golgi] + 1-phosphatidyl-1D-myo-inositol (1-16:0, 2-18:1) [Golgi membrane] => inositol-P-ceramide A (C26) [Golgi] + diglyceride (1-16:0, 2-18:1) [Golgi membrane]
   Genes: KEI1 and AUR1
   Evidence: PMID 18296751, 9092515

32. IPC synthase (PI (1-16:1, 2-18:1) ceramide-1 (C26)), EC 2.-.-.-
   ceramide-1 (C26) [Golgi] + 1-phosphatidyl-1D-myo-inositol (1-16:1, 2-18:1) [Golgi membrane] => inositol-P-ceramide A (C26) [Golgi] + diglyceride (1-16:1, 2-18:1) [Golgi membrane]
   Genes: KEI1 and AUR1
   Evidence: PMID 18296751, 9092515

33. IPC synthase (PI (1-18:0, 2-18:1) ceramide-1 (C26)), EC 2.-.-.-
   ceramide-1 (C26) [Golgi] + 1-phosphatidyl-1D-myo-inositol (1-18:0, 2-18:1) [Golgi membrane] => inositol-P-ceramide A (C26) [Golgi] + diglyceride (1-18:0, 2-18:1) [Golgi membrane]
   Genes: KEI1 and AUR1
   Evidence: PMID 18296751, 9092515

34. IPC synthase (PI (1-18:1, 2-18:1) ceramide-1 (C26)), EC 2.-.-.-
   ceramide-1 (C26) [Golgi] + 1-phosphatidyl-1D-myo-inositol (1-18:1, 2-18:1) [Golgi membrane] => inositol-P-ceramide A (C26) [Golgi] + diglyceride (1-18:1, 2-18:1) [Golgi membrane]
   Genes: KEI1 and AUR1
   Evidence: PMID 18296751, 9092515

35. IPC synthase (PI (1-16:0, 2-16:1) ceramide-2' (C24)), EC 2.-.-.-
   ceramide-2' (C24) [Golgi] + 1-phosphatidyl-1D-myo-inositol (1-16:0, 2-16:1) [Golgi membrane] => inositol-P-ceramide B' (C24) [Golgi] + diglyceride (1-16:0, 2-16:1) [Golgi membrane]
   Genes: KEI1 and AUR1
   Evidence: PMID 18296751, 9092515

36. MIPC synthase, EC 2.-.-.-, 2.4.-.-
   GDP-alpha-D-mannose + inositol-P-ceramide B' (C24) => GDP + H+ + mannosylinositol phosphorylceramide B' (C24)  (Golgi)
   Genes: (CSG2 and CSH1) or (CSG2 and SUR1)
   Evidence: PMID 12954640, 18296751
   Note: model.S(604,599) curated (PR #222)

37. inositolphosphotransferase (PI (1-16:0, 2-16:1) MIPC-B' (C24)), EC 2.-.-.-
   mannosylinositol phosphorylceramide B' (C24) [Golgi] + 1-phosphatidyl-1D-myo-inositol (1-16:0, 2-16:1) [Golgi membrane] => inositol phosphomannosylinositol phosphoceramide B' (C24) [Golgi] + diglyceride (1-16:0, 2-16:1) [Golgi membrane]
   Genes: IPT1
   Evidence: PMID 18296751, 9368028

38. inositolphosphotransferase (PI (1-16:1, 2-16:1) MIPC-B' (C24)), EC 2.-.-.-
   mannosylinositol phosphorylceramide B' (C24) [Golgi] + 1-phosphatidyl-1D-myo-inositol (1-16:1, 2-16:1) [Golgi membrane] => inositol phosphomannosylinositol phosphoceramide B' (C24) [Golgi] + diglyceride (1-16:1, 2-16:1) [Golgi membrane]
   Genes: IPT1
   Evidence: PMID 18296751, 9368028

39. inositolphosphotransferase (PI (1-18:0, 2-16:1) MIPC-B' (C24)), EC 2.-.-.-
   mannosylinositol phosphorylceramide B' (C24) [Golgi] + 1-phosphatidyl-1D-myo-inositol (1-18:0, 2-16:1) [Golgi membrane] => inositol phosphomannosylinositol phosphoceramide B' (C24) [Golgi] + diglyceride (1-18:0, 2-16:1) [Golgi membrane]
   Genes: IPT1
   Evidence: PMID 18296751, 9368028

40. inositolphosphotransferase (PI (1-18:1, 2-16:1) MIPC-B' (C24)), EC 2.-.-.-
   mannosylinositol phosphorylceramide B' (C24) [Golgi] + 1-phosphatidyl-1D-myo-inositol (1-18:1, 2-16:1) [Golgi membrane] => inositol phosphomannosylinositol phosphoceramide B' (C24) [Golgi] + diglyceride (1-18:1, 2-16:1) [Golgi membrane]
   Genes: IPT1
   Evidence: PMID 18296751, 9368028

41. inositolphosphotransferase (PI (1-16:0, 2-18:1) MIPC-B' (C24)), EC 2.-.-.-
   mannosylinositol phosphorylceramide B' (C24) [Golgi] + 1-phosphatidyl-1D-myo-inositol (1-16:0, 2-18:1) [Golgi membrane] => inositol phosphomannosylinositol phosphoceramide B' (C24) [Golgi] + diglyceride (1-16:0, 2-18:1) [Golgi membrane]
   Genes: IPT1
   Evidence: PMID 18296751, 9368028

42. inositolphosphotransferase (PI (1-16:1, 2-18:1) MIPC-B' (C24)), EC 2.-.-.-
   mannosylinositol phosphorylceramide B' (C24) [Golgi] + 1-phosphatidyl-1D-myo-inositol (1-16:1, 2-18:1) [Golgi membrane] => inositol phosphomannosylinositol phosphoceramide B' (C24) [Golgi] + diglyceride (1-16:1, 2-18:1) [Golgi membrane]
   Genes: IPT1
   Evidence: PMID 18296751, 9368028

43. inositolphosphotransferase (PI (1-18:0, 2-18:1) MIPC-B' (C24)), EC 2.-.-.-
   mannosylinositol phosphorylceramide B' (C24) [Golgi] + 1-phosphatidyl-1D-myo-inositol (1-18:0, 2-18:1) [Golgi membrane] => inositol phosphomannosylinositol phosphoceramide B' (C24) [Golgi] + diglyceride (1-18:0, 2-18:1) [Golgi membrane]
   Genes: IPT1
   Evidence: PMID 18296751, 9368028

44. inositolphosphotransferase (PI (1-18:1, 2-18:1) MIPC-B' (C24)), EC 2.-.-.-
   mannosylinositol phosphorylceramide B' (C24) [Golgi] + 1-phosphatidyl-1D-myo-inositol (1-18:1, 2-18:1) [Golgi membrane] => inositol phosphomannosylinositol phosphoceramide B' (C24) [Golgi] + diglyceride (1-18:1, 2-18:1) [Golgi membrane]
   Genes: IPT1
   Evidence: PMID 18296751, 9368028

45. IPC synthase (PI (1-16:1, 2-16:1) ceramide-2' (C24)), EC 2.-.-.-
   ceramide-2' (C24) [Golgi] + 1-phosphatidyl-1D-myo-inositol (1-16:1, 2-16:1) [Golgi membrane] => inositol-P-ceramide B' (C24) [Golgi] + diglyceride (1-16:1, 2-16:1) [Golgi membrane]
   Genes: KEI1 and AUR1
   Evidence: PMID 18296751, 9092515

46. IPC synthase (PI (1-18:0, 2-16:1) ceramide-2' (C24)), EC 2.-.-.-
   ceramide-2' (C24) [Golgi] + 1-phosphatidyl-1D-myo-inositol (1-18:0, 2-16:1) [Golgi membrane] => inositol-P-ceramide B' (C24) [Golgi] + diglyceride (1-18:0, 2-16:1) [Golgi membrane]
   Genes: KEI1 and AUR1
   Evidence: PMID 18296751, 9092515

47. IPC synthase (PI (1-18:1, 2-16:1) ceramide-2' (C24)), EC 2.-.-.-
   ceramide-2' (C24) [Golgi] + 1-phosphatidyl-1D-myo-inositol (1-18:1, 2-16:1) [Golgi membrane] => inositol-P-ceramide B' (C24) [Golgi] + diglyceride (1-18:1, 2-16:1) [Golgi membrane]
   Genes: KEI1 and AUR1
   Evidence: PMID 18296751, 9092515

48. IPC synthase (PI (1-16:0, 2-18:1) ceramide-2' (C24)), EC 2.-.-.-
   ceramide-2' (C24) [Golgi] + 1-phosphatidyl-1D-myo-inositol (1-16:0, 2-18:1) [Golgi membrane] => inositol-P-ceramide B' (C24) [Golgi] + diglyceride (1-16:0, 2-18:1) [Golgi membrane]
   Genes: KEI1 and AUR1
   Evidence: PMID 18296751, 9092515

49. IPC synthase (PI (1-16:1, 2-18:1) ceramide-2' (C24)), EC 2.-.-.-
   ceramide-2' (C24) [Golgi] + 1-phosphatidyl-1D-myo-inositol (1-16:1, 2-18:1) [Golgi membrane] => inositol-P-ceramide B' (C24) [Golgi] + diglyceride (1-16:1, 2-18:1) [Golgi membrane]
   Genes: KEI1 and AUR1
   Evidence: PMID 18296751, 9092515

50. IPC synthase (PI (1-18:0, 2-18:1) ceramide-2' (C24)), EC 2.-.-.-
   ceramide-2' (C24) [Golgi] + 1-phosphatidyl-1D-myo-inositol (1-18:0, 2-18:1) [Golgi membrane] => inositol-P-ceramide B' (C24) [Golgi] + diglyceride (1-18:0, 2-18:1) [Golgi membrane]
   Genes: KEI1 and AUR1
   Evidence: PMID 18296751, 9092515

51. IPC synthase (PI (1-18:1, 2-18:1) ceramide-2' (C24)), EC 2.-.-.-
   ceramide-2' (C24) [Golgi] + 1-phosphatidyl-1D-myo-inositol (1-18:1, 2-18:1) [Golgi membrane] => inositol-P-ceramide B' (C24) [Golgi] + diglyceride (1-18:1, 2-18:1) [Golgi membrane]
   Genes: KEI1 and AUR1
   Evidence: PMID 18296751, 9092515

52. IPC synthase (PI (1-16:0, 2-16:1) ceramide-2' (C26)), EC 2.-.-.-
   ceramide-2' (C26) [Golgi] + 1-phosphatidyl-1D-myo-inositol (1-16:0, 2-16:1) [Golgi membrane] => inositol-P-ceramide B' (C26) [Golgi] + diglyceride (1-16:0, 2-16:1) [Golgi membrane]
   Genes: KEI1 and AUR1
   Evidence: PMID 18296751, 9092515

53. MIPC synthase, EC 2.-.-.-, 2.4.-.-
   GDP-alpha-D-mannose + inositol-P-ceramide B' (C26) => GDP + H+ + mannosylinositol phosphorylceramide B' (C26)  (Golgi)
   Genes: (CSG2 and CSH1) or (CSG2 and SUR1)
   Evidence: PMID 12954640, 18296751
   Note: model.S(604,600) curated (PR #222)

54. inositolphosphotransferase (PI (1-16:0, 2-16:1) MIPC-B' (C26)), EC 2.-.-.-
   mannosylinositol phosphorylceramide B' (C26) [Golgi] + 1-phosphatidyl-1D-myo-inositol (1-16:0, 2-16:1) [Golgi membrane] => inositol phosphomannosylinositol phosphoceramide B' (C26) [Golgi] + diglyceride (1-16:0, 2-16:1) [Golgi membrane]
   Genes: IPT1
   Evidence: PMID 18296751, 9368028

55. inositolphosphotransferase (PI (1-16:1, 2-16:1) MIPC-B' (C26)), EC 2.-.-.-
   mannosylinositol phosphorylceramide B' (C26) [Golgi] + 1-phosphatidyl-1D-myo-inositol (1-16:1, 2-16:1) [Golgi membrane] => inositol phosphomannosylinositol phosphoceramide B' (C26) [Golgi] + diglyceride (1-16:1, 2-16:1) [Golgi membrane]
   Genes: IPT1
   Evidence: PMID 18296751, 9368028

56. inositolphosphotransferase (PI (1-18:0, 2-16:1) MIPC-B' (C26)), EC 2.-.-.-
   mannosylinositol phosphorylceramide B' (C26) [Golgi] + 1-phosphatidyl-1D-myo-inositol (1-18:0, 2-16:1) [Golgi membrane] => inositol phosphomannosylinositol phosphoceramide B' (C26) [Golgi] + diglyceride (1-18:0, 2-16:1) [Golgi membrane]
   Genes: IPT1
   Evidence: PMID 18296751, 9368028

57. inositolphosphotransferase (PI (1-18:1, 2-16:1) MIPC-B' (C26)), EC 2.-.-.-
   mannosylinositol phosphorylceramide B' (C26) [Golgi] + 1-phosphatidyl-1D-myo-inositol (1-18:1, 2-16:1) [Golgi membrane] => inositol phosphomannosylinositol phosphoceramide B' (C26) [Golgi] + diglyceride (1-18:1, 2-16:1) [Golgi membrane]
   Genes: IPT1
   Evidence: PMID 18296751, 9368028

58. inositolphosphotransferase (PI (1-16:0, 2-18:1) MIPC-B' (C26)), EC 2.-.-.-
   mannosylinositol phosphorylceramide B' (C26) [Golgi] + 1-phosphatidyl-1D-myo-inositol (1-16:0, 2-18:1) [Golgi membrane] => inositol phosphomannosylinositol phosphoceramide B' (C26) [Golgi] + diglyceride (1-16:0, 2-18:1) [Golgi membrane]
   Genes: IPT1
   Evidence: PMID 18296751, 9368028

59. inositolphosphotransferase (PI (1-16:1, 2-18:1) MIPC-B' (C26)), EC 2.-.-.-
   mannosylinositol phosphorylceramide B' (C26) [Golgi] + 1-phosphatidyl-1D-myo-inositol (1-16:1, 2-18:1) [Golgi membrane] => inositol phosphomannosylinositol phosphoceramide B' (C26) [Golgi] + diglyceride (1-16:1, 2-18:1) [Golgi membrane]
   Genes: IPT1
   Evidence: PMID 18296751, 9368028

60. inositolphosphotransferase (PI (1-18:0, 2-18:1) MIPC-B' (C26)), EC 2.-.-.-
   mannosylinositol phosphorylceramide B' (C26) [Golgi] + 1-phosphatidyl-1D-myo-inositol (1-18:0, 2-18:1) [Golgi membrane] => inositol phosphomannosylinositol phosphoceramide B' (C26) [Golgi] + diglyceride (1-18:0, 2-18:1) [Golgi membrane]
   Genes: IPT1
   Evidence: PMID 18296751, 9368028

61. inositolphosphotransferase (PI (1-18:1, 2-18:1) MIPC-B' (C26)), EC 2.-.-.-
   mannosylinositol phosphorylceramide B' (C26) [Golgi] + 1-phosphatidyl-1D-myo-inositol (1-18:1, 2-18:1) [Golgi membrane] => inositol phosphomannosylinositol phosphoceramide B' (C26) [Golgi] + diglyceride (1-18:1, 2-18:1) [Golgi membrane]
   Genes: IPT1
   Evidence: PMID 18296751, 9368028

62. IPC synthase (PI (1-16:1, 2-16:1) ceramide-2' (C26)), EC 2.-.-.-
   ceramide-2' (C26) [Golgi] + 1-phosphatidyl-1D-myo-inositol (1-16:1, 2-16:1) [Golgi membrane] => inositol-P-ceramide B' (C26) [Golgi] + diglyceride (1-16:1, 2-16:1) [Golgi membrane]
   Genes: KEI1 and AUR1
   Evidence: PMID 18296751, 9092515

63. IPC synthase (PI (1-18:0, 2-16:1) ceramide-2' (C26)), EC 2.-.-.-
   ceramide-2' (C26) [Golgi] + 1-phosphatidyl-1D-myo-inositol (1-18:0, 2-16:1) [Golgi membrane] => inositol-P-ceramide B' (C26) [Golgi] + diglyceride (1-18:0, 2-16:1) [Golgi membrane]
   Genes: KEI1 and AUR1
   Evidence: PMID 18296751, 9092515

64. IPC synthase (PI (1-18:1, 2-16:1) ceramide-2' (C26)), EC 2.-.-.-
   ceramide-2' (C26) [Golgi] + 1-phosphatidyl-1D-myo-inositol (1-18:1, 2-16:1) [Golgi membrane] => inositol-P-ceramide B' (C26) [Golgi] + diglyceride (1-18:1, 2-16:1) [Golgi membrane]
   Genes: KEI1 and AUR1
   Evidence: PMID 18296751, 9092515

65. IPC synthase (PI (1-16:0, 2-18:1) ceramide-2' (C26)), EC 2.-.-.-
   ceramide-2' (C26) [Golgi] + 1-phosphatidyl-1D-myo-inositol (1-16:0, 2-18:1) [Golgi membrane] => inositol-P-ceramide B' (C26) [Golgi] + diglyceride (1-16:0, 2-18:1) [Golgi membrane]
   Genes: KEI1 and AUR1
   Evidence: PMID 18296751, 9092515

66. IPC synthase (PI (1-16:1, 2-18:1) ceramide-2' (C26)), EC 2.-.-.-
   ceramide-2' (C26) [Golgi] + 1-phosphatidyl-1D-myo-inositol (1-16:1, 2-18:1) [Golgi membrane] => inositol-P-ceramide B' (C26) [Golgi] + diglyceride (1-16:1, 2-18:1) [Golgi membrane]
   Genes: KEI1 and AUR1
   Evidence: PMID 18296751, 9092515

67. IPC synthase (PI (1-18:0, 2-18:1) ceramide-2' (C26)), EC 2.-.-.-
   ceramide-2' (C26) [Golgi] + 1-phosphatidyl-1D-myo-inositol (1-18:0, 2-18:1) [Golgi membrane] => inositol-P-ceramide B' (C26) [Golgi] + diglyceride (1-18:0, 2-18:1) [Golgi membrane]
   Genes: KEI1 and AUR1
   Evidence: PMID 18296751, 9092515

68. IPC synthase (PI (1-18:1, 2-18:1) ceramide-2' (C26)), EC 2.-.-.-
   ceramide-2' (C26) [Golgi] + 1-phosphatidyl-1D-myo-inositol (1-18:1, 2-18:1) [Golgi membrane] => inositol-P-ceramide B' (C26) [Golgi] + diglyceride (1-18:1, 2-18:1) [Golgi membrane]
   Genes: KEI1 and AUR1
   Evidence: PMID 18296751, 9092515

69. IPC synthase (PI (1-16:0, 2-16:1) ceramide-2 (C24)), EC 2.-.-.-
   ceramide-2 (C24) [Golgi] + 1-phosphatidyl-1D-myo-inositol (1-16:0, 2-16:1) [Golgi membrane] => inositol-P-ceramide B (C24) [Golgi] + diglyceride (1-16:0, 2-16:1) [Golgi membrane]
   Genes: KEI1 and AUR1
   Evidence: PMID 18296751, 9092515

70. MIPC synthase, EC 2.-.-.-, 2.4.-.-
   GDP-alpha-D-mannose + inositol-P-ceramide B (C24) => GDP + H+ + mannosylinositol phosphorylceramide B (C24)  (Golgi)
   Genes: (CSG2 and CSH1) or (CSG2 and SUR1)
   Evidence: PMID 12954640, 18296751
   Note: model.S(604,601) curated (PR #222)

71. inositolphosphotransferase (PI (1-16:0, 2-16:1) MIPC-B (C24)), EC 2.-.-.-
   mannosylinositol phosphorylceramide B (C24) [Golgi] + 1-phosphatidyl-1D-myo-inositol (1-16:0, 2-16:1) [Golgi membrane] => inositol phosphomannosylinositol phosphoceramide B (C24) [Golgi] + diglyceride (1-16:0, 2-16:1) [Golgi membrane]
   Genes: IPT1
   Evidence: PMID 18296751, 9368028

72. inositolphosphotransferase (PI (1-16:1, 2-16:1) MIPC-B (C24)), EC 2.-.-.-
   mannosylinositol phosphorylceramide B (C24) [Golgi] + 1-phosphatidyl-1D-myo-inositol (1-16:1, 2-16:1) [Golgi membrane] => inositol phosphomannosylinositol phosphoceramide B (C24) [Golgi] + diglyceride (1-16:1, 2-16:1) [Golgi membrane]
   Genes: IPT1
   Evidence: PMID 18296751, 9368028

73. inositolphosphotransferase (PI (1-18:0, 2-16:1) MIPC-B (C24)), EC 2.-.-.-
   mannosylinositol phosphorylceramide B (C24) [Golgi] + 1-phosphatidyl-1D-myo-inositol (1-18:0, 2-16:1) [Golgi membrane] => inositol phosphomannosylinositol phosphoceramide B (C24) [Golgi] + diglyceride (1-18:0, 2-16:1) [Golgi membrane]
   Genes: IPT1
   Evidence: PMID 18296751, 9368028

74. inositolphosphotransferase (PI (1-18:1, 2-16:1) MIPC-B (C24)), EC 2.-.-.-
   mannosylinositol phosphorylceramide B (C24) [Golgi] + 1-phosphatidyl-1D-myo-inositol (1-18:1, 2-16:1) [Golgi membrane] => inositol phosphomannosylinositol phosphoceramide B (C24) [Golgi] + diglyceride (1-18:1, 2-16:1) [Golgi membrane]
   Genes: IPT1
   Evidence: PMID 18296751, 9368028

75. inositolphosphotransferase (PI (1-16:0, 2-18:1) MIPC-B (C24)), EC 2.-.-.-
   mannosylinositol phosphorylceramide B (C24) [Golgi] + 1-phosphatidyl-1D-myo-inositol (1-16:0, 2-18:1) [Golgi membrane] => inositol phosphomannosylinositol phosphoceramide B (C24) [Golgi] + diglyceride (1-16:0, 2-18:1) [Golgi membrane]
   Genes: IPT1
   Evidence: PMID 18296751, 9368028

76. inositolphosphotransferase (PI (1-16:1, 2-18:1) MIPC-B (C24)), EC 2.-.-.-
   mannosylinositol phosphorylceramide B (C24) [Golgi] + 1-phosphatidyl-1D-myo-inositol (1-16:1, 2-18:1) [Golgi membrane] => inositol phosphomannosylinositol phosphoceramide B (C24) [Golgi] + diglyceride (1-16:1, 2-18:1) [Golgi membrane]
   Genes: IPT1
   Evidence: PMID 18296751, 9368028

77. inositolphosphotransferase (PI (1-18:0, 2-18:1) MIPC-B (C24)), EC 2.-.-.-
   mannosylinositol phosphorylceramide B (C24) [Golgi] + 1-phosphatidyl-1D-myo-inositol (1-18:0, 2-18:1) [Golgi membrane] => inositol phosphomannosylinositol phosphoceramide B (C24) [Golgi] + diglyceride (1-18:0, 2-18:1) [Golgi membrane]
   Genes: IPT1
   Evidence: PMID 18296751, 9368028

78. inositolphosphotransferase (PI (1-18:1, 2-18:1) MIPC-B (C24)), EC 2.-.-.-
   mannosylinositol phosphorylceramide B (C24) [Golgi] + 1-phosphatidyl-1D-myo-inositol (1-18:1, 2-18:1) [Golgi membrane] => inositol phosphomannosylinositol phosphoceramide B (C24) [Golgi] + diglyceride (1-18:1, 2-18:1) [Golgi membrane]
   Genes: IPT1
   Evidence: PMID 18296751, 9368028

79. IPC synthase (PI (1-16:1, 2-16:1) ceramide-2 (C24)), EC 2.-.-.-
   ceramide-2 (C24) [Golgi] + 1-phosphatidyl-1D-myo-inositol (1-16:1, 2-16:1) [Golgi membrane] => inositol-P-ceramide B (C24) [Golgi] + diglyceride (1-16:1, 2-16:1) [Golgi membrane]
   Genes: KEI1 and AUR1
   Evidence: PMID 18296751, 9092515

80. IPC synthase (PI (1-18:0, 2-16:1) ceramide-2 (C24)), EC 2.-.-.-
   ceramide-2 (C24) [Golgi] + 1-phosphatidyl-1D-myo-inositol (1-18:0, 2-16:1) [Golgi membrane] => inositol-P-ceramide B (C24) [Golgi] + diglyceride (1-18:0, 2-16:1) [Golgi membrane]
   Genes: KEI1 and AUR1
   Evidence: PMID 18296751, 9092515

81. IPC synthase (PI (1-18:1, 2-16:1) ceramide-2 (C24)), EC 2.-.-.-
   ceramide-2 (C24) [Golgi] + 1-phosphatidyl-1D-myo-inositol (1-18:1, 2-16:1) [Golgi membrane] => inositol-P-ceramide B (C24) [Golgi] + diglyceride (1-18:1, 2-16:1) [Golgi membrane]
   Genes: KEI1 and AUR1
   Evidence: PMID 18296751, 9092515

82. IPC synthase (PI (1-16:0, 2-18:1) ceramide-2 (C24)), EC 2.-.-.-
   ceramide-2 (C24) [Golgi] + 1-phosphatidyl-1D-myo-inositol (1-16:0, 2-18:1) [Golgi membrane] => inositol-P-ceramide B (C24) [Golgi] + diglyceride (1-16:0, 2-18:1) [Golgi membrane]
   Genes: KEI1 and AUR1
   Evidence: PMID 18296751, 9092515

83. IPC synthase (PI (1-16:1, 2-18:1) ceramide-2 (C24)), EC 2.-.-.-
   ceramide-2 (C24) [Golgi] + 1-phosphatidyl-1D-myo-inositol (1-16:1, 2-18:1) [Golgi membrane] => inositol-P-ceramide B (C24) [Golgi] + diglyceride (1-16:1, 2-18:1) [Golgi membrane]
   Genes: KEI1 and AUR1
   Evidence: PMID 18296751, 9092515

84. IPC synthase (PI (1-18:0, 2-18:1) ceramide-2 (C24)), EC 2.-.-.-
   ceramide-2 (C24) [Golgi] + 1-phosphatidyl-1D-myo-inositol (1-18:0, 2-18:1) [Golgi membrane] => inositol-P-ceramide B (C24) [Golgi] + diglyceride (1-18:0, 2-18:1) [Golgi membrane]
   Genes: KEI1 and AUR1
   Evidence: PMID 18296751, 9092515

85. IPC synthase (PI (1-18:1, 2-18:1) ceramide-2 (C24)), EC 2.-.-.-
   ceramide-2 (C24) [Golgi] + 1-phosphatidyl-1D-myo-inositol (1-18:1, 2-18:1) [Golgi membrane] => inositol-P-ceramide B (C24) [Golgi] + diglyceride (1-18:1, 2-18:1) [Golgi membrane]
   Genes: KEI1 and AUR1
   Evidence: PMID 18296751, 9092515